Organism: Trabulsiella guamensis
Category: Metabolite Pathway / Metabolic
Propagated by homology from SMP0653536

Summary:
The metabolism of 1-Acyl-sn-glycero-3-phosphoethanolamine compounds represents a tightly coordinated sequence of biosynthetic and degradative processes that connect lipid metabolism with central carbon pathways such as glycolysis. The pathway typically begins with the formation of glycerol 3-phosphate, generated through the NADPH-dependent reduction of dihydroxyacetone phosphate (DHAP) by glycerol-3-phosphate dehydrogenase, linking the lipid pathway to glycolytic intermediates. This glycerol 3-phosphate then serves as a foundational scaffold for phospholipid biosynthesis. In the first acylation step, glycerol-3-phosphate acyltransferase transfers an acyl group from a corresponding acyl-CoA (such as lauroyl-, myristoyl-, or palmitoyl-CoA) to the sn-1 position, producing a lysophosphatidic acid (LysoPA) species. A second acyl chain, typically unsaturated, is added at the sn-2 position by 1-acylglycerol-3-phosphate O-acyltransferase, forming a fully acylated phosphatidic acid (PA). This PA is then activated by CDP-diglyceride synthetase using cytidine triphosphate (CTP) to yield CDP-diacylglycerol (CDP-DG), a key intermediate in the biosynthesis of phospholipids. Through the action of phosphatidylserine synthase, L-serine is incorporated to form phosphatidylserine (PS), which is subsequently decarboxylated by phosphatidylserine decarboxylase to produce phosphatidylethanolamine (PE). This PE can then undergo N-acylation of its ethanolamine headgroup, catalyzed by phospholipase A1, which transfers an additional acyl group (often saturated) from an acyl-CoA to form 1-Acyl-sn-glycero-3-phosphoethanolamine (N-acyl-PE). At this point, the N-acyl-PE molecule may function as a membrane-associated signaling or structural lipid. However, it can also be routed back into central metabolism. Glycerophosphoryl diester phosphodiesterase hydrolyzes the compound to yield 1-acyl-sn-glycerol 3-phosphate, ethanolamine, and a proton. The liberated ethanolamine is further catabolized by ethanolamine ammonia-lyase, which converts it into acetaldehyde and ammonia. Acetaldehyde is then oxidized by acetaldehyde dehydrogenase in the presence of NAD⁺ and Coenzyme A to form acetyl-CoA, a core metabolic intermediate that feeds directly into the TCA cycle or glycolysis via the acetyl-CoA.

Pathway: 2-Acyl-sn-glycero-3-phosphoglycerol (N-C16:0) metabolism (SMP0698325)